One subsystem of Path2Models BMID000000141977, a genome-scale metabolic model of Xylella fastidiosa (strain 9a5c): 7 reactions and 9 genes.
The model assigns no subsystems; reactions are grouped by the KEGG pathway of their KEGG reaction, so a group may be only a fragment of its pathway. Arrows are two-way because the pipeline did not curate directions.

1. Acetyl-CoA:carbon-dioxide ligase (ADP-forming), EC 6.4.1.2
   H(+) + malonyl-CoA(5-) + ADP + phosphate ⇌ acetyl-CoA(4-) + ATP + bicarbonate  (intracellular)
   Genes: XF0048 or XF0049 or XF0203 or XF1467

2. Propionyladenylate:CoA propionyltransferase, EC 6.2.1.1, 6.2.1.17
   H(+) + AMP + propionyl-CoA(4-) ⇌ CoA + propanoyl-AMP(1-)  (intracellular)
   Genes: XF2255

3. ATP:propanoate adenylyltransferase, EC 2.8.3.1, 6.2.1.1, 6.2.1.17
   H(+) + ATP + propionate ⇌ diphosphate(3-) + propanoyl-AMP(1-)  (intracellular)
   Genes: XF2255

4. Succinate:CoA ligase (ADP-forming), EC 6.2.1.4, 6.2.1.5
   ADP + phosphate + succinyl-CoA(5-) ⇌ CoA + succinate(2-) + ATP  (intracellular)
   Genes: XF2547 or XF2548

5. (2S,3R)-3-hydroxybutane-1,2,3-tricarboxylate pyruvate-lyase (succinate-forming), EC 4.1.3.30
   pyruvate + succinate(2-) ⇌ (2S,3R)-3-hydroxybutane-1,2,3-tricarboxylate  (intracellular)
   Genes: XF1234

6. (2S,3R)-3-Hydroxybutane-1,2,3-tricarboxylate hydro-lyase, EC 4.2.1.99
   (2S,3R)-3-hydroxybutane-1,2,3-tricarboxylate ⇌ (Z)-but-2-ene-1,2,3-tricarboxylate + H2O  (intracellular)
   Genes: XF0292

7. Succinate:CoA ligase (GDP-forming), EC 6.2.1.4
   H(+) + CoA + succinate(2-) + GTP ⇌ GDP(2-) + phosphate + succinyl-CoA(5-)  (intracellular)
   Genes: XF2547 or XF2548

Subsystem: Propanoate metabolism